A KEGG organism pathway
Organism: Aliarcobacter butzleri ED-1 (Prokaryotes > Bacteria > Campylobacterota > Aliarcobacter)
Derived from the reference map by orthology, which does not show that the pathway is active here.

[Reactions]
- L-Glutamate => L-Glutamyl 5-phosphate. ATP + L-Glutamate <=> ADP + L-Glutamyl 5-phosphate (R00239, EC 2.7.2.11). Catalysed by glutamate 5-kinase: ABED_1491.
- L-Glutamyl 5-phosphate => L-Glutamate 5-semialdehyde. L-Glutamate 5-semialdehyde + Orthophosphate + NADP+ <=> L-Glutamyl 5-phosphate + NADPH + H+ (R03313, EC 1.2.1.41). Catalysed by glutamate-5-semialdehyde dehydrogenase: ABED_1594.

Name of this pathway: Carbapenem biosynthesis - Aliarcobacter butzleri ED-1
KEGG pathway abt00332
Class: Metabolism > Biosynthesis of other secondary metabolites
